One subsystem of EMBL GEMs Jonquetella anthropi DSM 22815, a genome-scale metabolic model of Jonquetella anthropi DSM 22815: 3 reactions.
The model file names no subsystems; reactions are grouped by the subsystem or pathway that their identifiers have in BiGG, VMH, KEGG or MetaCyc, so a group may be only a fragment of its pathway.

1. Betaine-homocysteine S-methyltransferase, EC 2.1.1.5
   Glycine betaine + L-Homocysteine => L-Methionine + N,N-Dimethylglycine  (cytosol)

2. DMGDH
   FAD + H2O + N,N-Dimethylglycine <=> FADH2 + Formaldehyde + Sarcosine  (cytosol)

3. Glycine-cleavage complex, EC 1.4.4.2
   Glycine + H+ + Lipoylprotein => CO2 + S Aminomethyldihydrolipoylprotein  (cytosol)

Subsystem: Glycine, serine and threonine metabolism